2775506928_genes (wtscott31/megasphaera-mjr8396c-gem): purine deoxyribonucleosides salvage
Organism: Megasphaera sp. MJR8396C
3 reactions and 3 genes.

1. ATP:dAMP phosphotransferase (rxn01127_c0), EC 2.7.4.3
   H+ + ATP + dAMP <-> ADP + dADP  (cytosol)
   Genes: 2776381307
   KEGG R01547; MetaNetX MNXR96117

2. ATP:(d)GMP phosphotransferase (rxn01509_c0), EC 2.7.4.8
   H+ + ATP + dGMP <-> ADP + dGDP  (cytosol)
   Genes: 2776383150
   KEGG R02090; MetaNetX MNXR97320

3. ATP:deoxynucleoside-phosphate phosphotransferase (rxn06630_c0), EC 2.7.4.25, 2.7.4.14, 2.7.4.13
   ATP + Deoxynucleoside phosphate <-> ADP + Deoxynucleoside diphosphate  (cytosol)
   Genes: 2776382369